One subsystem of AGORA2 Cutibacterium acnes HL027PA1, a genome-scale metabolic model of Cutibacterium acnes HL027PA1, version 2.01: 9 reactions and 10 genes.

reaction | equation | compartment | EC | gene rule | PMID
N-acetylglutamate synthase | Acetyl-CoA + L-glutamate => N-acetyl-L-glutamate(2-) + CoA + H+ | cytosol | 2.3.1.1 | 765111.3.552_19.peg | -
Acetylornithine deacetylase, reversible | N(2)-acetyl-L-ornithine + H2O <=> Acetate + Ornithine | cytosol | 3.5.1.14, 3.5.1.16 | 765111.3.550_8.peg | -
Glycine Amidinotransferase, Cytosolic | L-arginine + Glycine <=> guanidinoacetic acid + Ornithine | cytosol | 2.1.4.1 | WP_002520051.1 or HMPREF9609_RS02385 | -
ornithine carbamoyltransferase | Carbamoyl phosphate + Ornithine <=> L-citrulline + H+ + phosphate | cytosol | 2.1.3.3 | 765111.3.2188_21.peg | -
Ornithine Decarboxylase | H+ + Ornithine => CO2 + Putrescine | cytosol | 4.1.1.17 | WP_002516817.1 or HMPREF9609_RS05075 | -
Spermidine Synthase | S-Adenosylmethioninamine + Putrescine => 5-Methylthioadenosine + H+ + Spermidine | cytosol | 2.5.1.16 | WP_002519472.1 | -
N-acetyl-g-glutamyl-phosphate reductase | 2-acetamido-5-oxopentanoate + NADP+ + phosphate <=> N-acetyl-L-gamma-glutamyl phosphate(3-) + H+ + NADPH | cytosol | 1.2.1.38 | 765111.3.551.peg | -
Arginase | L-arginine + H2O => Ornithine + Urea | cytosol | 3.5.3.1 | WP_002529555.1 | -
L-Glutamate 5-Semialdehyde Dehydratase (Spontaneous) | L-Glutamate 5-semialdehyde => 1-Pyrroline-5-carboxylate + H2O + H+ | cytosol | - | - | -

Genes: 765111.3.552_19.peg, 765111.3.550_8.peg, 765111.3.551.peg, WP_002529555.1, WP_002520051.1, HMPREF9609_RS02385, 765111.3.2188_21.peg, WP_002516817.1, HMPREF9609_RS05075, WP_002519472.1

Subsystem: Urea cycle